Path2Models BMID000000142170: Terpenoid backbone biosynthesis
Organism: Clostridium stercorarium subsp. stercorarium (strain ATCC 35414 / DSM 8532 / NCIMB 11754)
15 reactions and 12 genes.
The model assigns no subsystems; reactions are grouped by the KEGG pathway of their KEGG reaction, so a group may be only a fragment of its pathway. Arrows are two-way because the pipeline did not curate directions.

reaction | equation | compartment | EC | gene rule | PMID
1-Deoxy-D-xylulose-5-phosphate pyruvate-lyase (carboxylating) | H(+) + pyruvate + D-glyceraldehyde 3-phosphate <=> CO(2) + 1-deoxy-D-xylulose 5-phosphate(2-) | intracellular | 2.2.1.7 | Cst_c22470 | -
1-Deoxy-D-xylulose-5-phosphate isomeroreductase | H(+) + NADPH + 1-deoxy-D-xylulose 5-phosphate(2-) <=> 2-C-methyl-D-erythritol 4-phosphate(2-) + NADP(+) | intracellular | 1.1.1.267 | Cst_c14300 | -
CTP: 2-C-Methyl-D-erythritol 4-phosphate cytidylyltransferase | H(+) + diphosphate(3-) + 4-CDP-2-C-methyl-D-erythritol(2-) <=> H(+) + 2-C-methyl-D-erythritol 4-phosphate(2-) + CTP(3-) | intracellular | 2.7.7.60 | Cst_c01550 or Cst_c02750 | -
dimethyallyl diphosphate:NADP+ oxidoreductase | Dimethylallyl diphosphate + H2O + NADP(+) <=> H(+) + NADPH + 1-hydroxy-2-methyl-2-(E)-butenyl 4-diphosphate | intracellular | 1.17.1.2 | Cst_c15090 | -
(E)-4-hydroxy-3-methylbut-2-en-1-yl-diphosphate:oxidized ferredoxin oxidoreductase (hydrating) | H(+) + 2-C-methyl-D-erythritol 2,4-cyclic diphosphate(2-) + 2 reduced ferredoxin <=> 2 oxidized ferredoxin + H2O + 1-hydroxy-2-methyl-2-(E)-butenyl 4-diphosphate | intracellular | 1.17.7.1 | Cst_c14280 | -
R08210 | Dimethylallyl diphosphate + H2O + NAD(+) <=> H(+) + NADH(2-) + 1-hydroxy-2-methyl-2-(E)-butenyl 4-diphosphate | intracellular | 1.17.1.2 | Cst_c15090 | -
isopentenyl-diphosphate:NAD(P)+ oxidoreductase | H2O + NADP(+) + Isopentenyl diphosphate <=> H(+) + NADPH + 1-hydroxy-2-methyl-2-(E)-butenyl 4-diphosphate | intracellular | 1.17.1.2 | Cst_c15090 | -
isopentenyl-diphosphate:NAD+ oxidoreductase | H2O + NAD(+) + Isopentenyl diphosphate <=> H(+) + NADH(2-) + 1-hydroxy-2-methyl-2-(E)-butenyl 4-diphosphate | intracellular | 1.17.1.2 | Cst_c15090 | -
ATP:4-(Cytidine 5'-diphospho)-2-C-methyl-D-erythritol 2-phosphotransferase | H(+) + 4-CDP-2-C-methyl-D-erythritol 2-phosphate + ADP <=> 4-CDP-2-C-methyl-D-erythritol(2-) + ATP | intracellular | 2.7.1.148 | Cst_c01240 | -
2-Phospho-4-(cytidine 5'-diphospho)-2-C-methyl-D-erythritol CMP-lyase (cyclizing) | 4-CDP-2-C-methyl-D-erythritol 2-phosphate <=> 2-C-methyl-D-erythritol 2,4-cyclic diphosphate(2-) + CMP | intracellular | 4.6.1.12 | Cst_c23010 | -
GPPSYN-RXN | Dimethylallyl diphosphate + Isopentenyl diphosphate <=> Geranyl diphosphate + diphosphate(3-) | intracellular | 2.5.1.1, 2.5.1.10, 2.5.1.29 | Cst_c22490 | -
Geranyl-diphosphate:isopentenyl-diphosphate geranyltrans-transferase | Geranyl diphosphate + Isopentenyl diphosphate <=> diphosphate(3-) + Farnesyl diphosphate | intracellular | 2.5.1.1, 2.5.1.10, 2.5.1.29 | Cst_c22490 | -
(2E,6E)-farnesyl-diphosphate:isopentenyl-diphosphate cistransferase (adding 8 isopentenyl units) | Farnesyl diphosphate + 8 Isopentenyl diphosphate <=> 8 diphosphate(3-) + Undecaprenyl diphosphate | intracellular | 2.5.1.31 | Cst_c14320 | -
trans,trans-Farnesyl-diphosphate:isopentenyl-diphosphate farnesyltranstransferase | Farnesyl diphosphate + Isopentenyl diphosphate <=> diphosphate(3-) + Geranylgeranyl diphosphate | intracellular | 2.5.1.29 | Cst_c22490 | -
(2E,6E)-farnesyl-diphosphate:isopentenyl-diphosphate farnesyltranstransferase (adding 4 isopentenyl units) | Farnesyl diphosphate + 4 Isopentenyl diphosphate <=> 4 diphosphate(3-) + all-trans-Heptaprenyl diphosphate | intracellular | 2.5.1.30 | Cst_c07810 or Cst_c25990 | -